Shewanella_baltica_S15_bc12__testmultiplegenomes_RAST_fbamodel_SEED_model (TheMEMOLab/SalmonMicrobialGenomeAtlas_SMGA): genome-scale metabolic model of Shewanella baltica
File Shewanella_baltica_S15_bc12__testmultiplegenomes.RAST.fbamodel.sbml in the GitHub repository TheMEMOLab/SalmonMicrobialGenomeAtlas_SMGA.

The model has 1305 reactions, 1268 metabolites and 941 genes. Metabolites by compartment: cytosol_0 1064, extracellular_0 204.
The model file names no subsystems; reactions are grouped by the subsystem or pathway that their identifiers have in BiGG, VMH, KEGG or MetaCyc, so a group may be only a fragment of its pathway.

Subsystems (reactions, genes):
- Reactions with no subsystem: 302, 255
- Transport: 121, 134
- Exchange and demand reactions: 105, 0
- Purine metabolism: 72, 59
- Pyrimidine metabolism: 69, 38
- Fatty acid biosynthesis: 34, 23
- Arginine and proline metabolism: 28, 42
- Glycine, serine and threonine metabolism: 26, 33
- Porphyrin and chlorophyll metabolism: 25, 22
- Cysteine and methionine metabolism: 21, 26
- Alanine, aspartate and glutamate metabolism: 21, 38
- Valine, leucine and isoleucine degradation: 19, 18
- Phenylalanine, tyrosine and tryptophan biosynthesis: 19, 17
- Ubiquinone and other terpenoid-quinone biosynthesis: 18, 20
- Glycolysis / Gluconeogenesis: 17, 25
- Pentose phosphate pathway: 17, 16
- Lipopolysaccharide biosynthesis: 17, 18
- Histidine metabolism: 15, 14
- Fatty acid elongation: 14, 9
- Folate biosynthesis: 14, 18
- Nicotinate and nicotinamide metabolism: 13, 16
- Pantothenate and CoA biosynthesis: 13, 11
- Fatty Acid Degradation: 12, 11
- Citrate cycle (TCA cycle): 11, 10
- Valine, leucine and isoleucine biosynthesis: 11, 11
- Lysine biosynthesis: 11, 8
- Pyruvate metabolism: 10, 11
- Riboflavin metabolism: 9, 8
- Glyoxylate and dicarboxylate metabolism: 9, 20
- Propanoate metabolism: 9, 12
- Vitamin B6 metabolism: 9, 9
- One carbon pool by folate: 9, 8
- Starch and sucrose metabolism: 8, 7
- Terpenoid backbone biosynthesis: 8, 8
- Amino sugar and nucleotide sugar metabolism: 8, 13
- biotin biosynthesis I: 8, 12
- Peptidoglycan biosynthesis: 7, 6
- Thiamine metabolism: 7, 4
- Phenylalanine metabolism: 6, 14
- Glutathione metabolism: 6, 14
- Pentose and glucuronate interconversions: 6, 5
- Biotin metabolism: 6, 5
- Galactose metabolism: 6, 9
- molybdenum cofactor biosynthesis: 6, 8
- Nitrogen metabolism: 5, 4
- Methane metabolism: 5, 4
- Glycerophospholipid metabolism: 5, 5
- Streptomycin biosynthesis: 5, 10
- superpathway of chorismate metabolism: 5, 4
- Glycerolipid metabolism: 4, 7
- Carbon fixation in photosynthetic organisms: 4, 4
- Lysine degradation: 4, 3
- beta-Alanine metabolism: 4, 5
- Sulfur metabolism: 3, 7
- Benzoate degradation: 3, 6
- D-Glutamine and D-glutamate metabolism: 3, 3
- glycerol-3-phosphate to cytochrome bo oxidase electron transfer: 2, 1
- Taurine and hypotaurine metabolism: 2, 3
- Carbon fixation pathways in prokaryotes: 2, 3
- Butanoate metabolism: 2, 7
- aerobic respiration I (cytochrome c): 2, 11
- Ascorbate and aldarate metabolism: 2, 3
- Inositol phosphate metabolism: 2, 1
- Tyrosine metabolism: 2, 2
- adenosylcobalamin biosynthesis II (aerobic): 2, 1
- D-Alanine metabolism: 2, 2
- Synthesis and degradation of ketone bodies: 2, 3
- long-chain fatty acid activation: 2, 5
- thiazole biosynthesis II (aerobic bacteria): 2, 2
- bis(guanylyl molybdenum cofactor) biosynthesis: 2, 1
- (aminomethyl)phosphonate degradation: 1, 1
- superoxide radicals degradation: 1, 1
- Fructose and mannose metabolism: 1, 1
- ATP biosynthesis: 1, 9
- superpathway of methylglyoxal degradation: 1, 1
- pyruvate to cytochrome bo oxidase electron transfer: 1, 1
- pentose phosphate pathway (oxidative branch) I: 1, 1
- methanogenesis from H2 and CO2: 1, 1
- Biosynthesis of siderophore group nonribosomal peptides: 1, 2
- S-adenosyl-L-methionine cycle I: 1, 1
- superpathway of (Kdo)2-lipid A biosynthesis: 1, 1
- sporopollenin precursors biosynthesis: 1, 1
- Cyanoamino acid metabolism: 1, 2
- L-lysine biosynthesis I: 1, 1
- superpathway of phospholipid biosynthesis I (bacteria): 1, 1
- 2-deoxy-D-glucose 6-phosphate degradation: 1, 1
- rubber biosynthesis: 1, 1
- Lipid A-core biosynthesis (E. coli K-12): 1, 1
- glycerol degradation V: 1, 1
- formaldehyde oxidation II (glutathione-dependent): 1, 1
- heterolactic fermentation: 1, 1
- Geraniol degradation: 1, 1
- Biosynthesis of unsaturated fatty acids: 1, 1
- Tryptophan metabolism: 1, 0
- ophiobolin F biosynthesis: 1, 1
- Selenocompound metabolism: 1, 1
- L-valine degradation I: 1, 1
- Aminobenzoate degradation: 1, 5
- superpathway of histidine, purine, and pyrimidine biosynthesis: 1, 1
- 9-decynoate biosynthesis: 1, 4
- superpathway of purine nucleotides de novo biosynthesis II: 1, 1
- thiamine diphosphate biosynthesis I (E. coli): 1, 1
- L-lysine degradation VII: 1, 0
- cytidylyl molybdenum cofactor biosynthesis: 1, 1
- prenylated FMNH2 biosynthesis: 1, 1
- biotin biosynthesis II: 1, 1
- thiazole biosynthesis I (facultative anaerobic bacteria): 1, 1
- guanylyl molybdenum cofactor biosynthesis: 1, 1
- pyruvate fermentation to acetate and lactate I: 1, 3
- bis(tungstenpterin) cofactor biosynthesis: 1, 3
- methylerythritol phosphate pathway I: 1, 1
- lipoate biosynthesis and incorporation III (Bacillus): 1, 1
- pyoverdine I biosynthesis: 1, 1
- glycogen degradation I: 1, 1
- iron reduction and absorption: 1, 0

Biomass reaction GramNegativeBiomass auto biomass: 0.00280616 Co2+ + 0.427934 L-Alanine + 0.00280616 10-Formyltetrahydrofolate + 0.0311453 Phosphatidylglycerol dioctadecanoyl + 0.00280616 UDP-N-acetylglucosamine + 0.135407 GTP + 0.184355 L-Proline + 0.00280616 FMN + 0.00280616 Fe2+ + 0.00280616 Siroheme + 0.241799 L-Isoleucine + 0.375389 L-Leucine + 0.00280616 FAD + 0.00280616 GSH + 0.00280616 Cu2+ + 0.00280616 BIOT + 0.00280616 5-Methyltetrahydrofolate + RNA transcription + 0.00280616 Mg + 0.00280616 Sulfate + 0.00280616 Calomide + 0.0148998 dGTP + 0.0171427 TTP + 0.00280616 Putrescine + 0.50987 Glycine + 0.00280616 Riboflavin + 0.00280616 NAD + 0.120677 L-Tyrosine + DNA replication + 0.219088 L-Glutamate + 35.5403 H2O + Protein biosynthesis + 0.00280616 ACP + 0.0148998 dCTP + 0.00280616 Ubiquinone-8 + 0.00280616 Tetrahydrofolate + 0.285438 L-Lysine + 0.211073 L-Threonine + 0.0841036 CTP + 0.0311453 phosphatidylethanolamine dioctadecanoyl + 0.00280616 Pyridoxal phosphate + 0.0908319 UTP + 0.00280616 Cl- + 0.0171427 dATP + 0.200831 L-Aspartate + 0.0761465 L-Cysteine + 0.00280616 Spermidine + 0.00280616 Heme + 0.0250106 Bactoprenyl diphosphate + 0.00280616 S-Adenosyl-L-methionine + 0.00280616 K+ + 0.00280616 Zn2+ + 0.00280616 2-Demethylmenaquinone 8 + 40.1102 ATP + 0.0250106 Peptidoglycan polymer (n subunits) + 0.200831 L-Asparagine + 0.00280616 Mn2+ + 0.246697 L-Arginine + 0.154519 L-Phenylalanine + 0.00280616 NADP + 0.00280616 fe3 + 0.00280616 Menaquinone 8 + 0.0311453 Stearoylcardiolipin (B. subtilis) + 0.219088 L-Glutamine + 0.127801 L-Methionine + 0.0792636 L-Histidine + 0.00280616 Ca2+ + 0.352233 L-Valine + 0.179456 L-Serine + 0.00280616 CoA + 0.0250106 core oligosaccharide lipid A + 0.0472019 L-Tryptophan + 0.00280616 TPP => 39.9972 Phosphate + 0.0250106 Peptidoglycan polymer (n-1 subunits) + 40 ADP + Biomass + 0.00280616 Dimethylbenzimidazole + 0.484603 PPi + 0.00280616 Cobinamide + 40 H+ + 0.00280616 apo-ACP